One subsystem of AGORA2 Cutibacterium acnes HL097PA1, a genome-scale metabolic model of Cutibacterium acnes HL097PA1, version 2.01: 10 reactions and 19 genes.

reaction | equation | compartment | EC | gene rule | PMID
3, 4-Dihydroxyphenylethyleneglycol:NAD+ Oxidoreductase | 3,4-Dihydroxymandelaldehyde + H+ + NADH <=> 3,4-Dihydroxyphenylethyleneglycol + NAD+ | cytosol | 1.1.1.1 | HMPREF9344_RS0111705 or HMPREF9344_RS10815 or HMPREF9344_RS06785 or HMPREF9344_RS09165 or WP_002523156.1 or WP_002523864.1 | -
2-hydroxyhepta-2,4-diene-1,7-dioate isomerase | 2-Hydroxyhepta-2-4-dienedioate <=> 2-Oxohept-3-ene-1,7-dioate | cytosol | 4.1.1.68 | WP_002516499.1 | -
Arogenate dehydrogenase (NAD+) | L-Arogenate + NAD+ <=> CO2 + NADH + L-tyrosine | cytosol | 1.3.1.43 | 765064.3.2271_22.peg | -
Arogenate dehydrogenase (NADP+) | L-Arogenate + NADP+ <=> CO2 + NADPH + L-tyrosine | cytosol | 1.3.1.78 | HMPREF9344_RS00830 | -
Tyrosine Transaminase | 2-Oxoglutarate + L-tyrosine <=> 3-(4-hydroxyphenyl)pyruvate + L-glutamate | cytosol | 2.6.1.1, 2.6.1.5, 2.6.1.57, 2.6.1.9 | 765064.3.1918_21.peg or 765064.3.1919_21.peg or 765064.3.2214_20.peg or 765064.3.423_17.peg | -
4-Hydroxyphenylpyruvate:oxygen oxidoreductase (decarboxylating) | 2 3-(4-hydroxyphenyl)pyruvate + O2 => 2 4-hydroxyphenylacetate + 2 CO2 | cytosol | - | WP_002516994.1 | -
3-Maleylpyruvate cis-trans-isomerase | Maleylpyruvate <=> 3-Fumarylpyruvate | cytosol | - | WP_002524160.1 | -
PrephenateNADP+ oxidoreductase(decarboxylating) | NADP+ + Prephenate => 3-(4-hydroxyphenyl)pyruvate + CO2 + NADPH | cytosol | 1.3.1.13 | WP_075204478.1 | -
ATP:[protein]-L-tyrosine O-phosphotransferase (receptor-type) | ATP + H+ + Protein tyrosine <=> Protein Tyrosine Phosphate + ADP | cytosol | - | WP_002515030.1 or HMPREF9344_RS09520 | -
Catechol O-Methyltransferase | S-Adenosyl-L-methionine + Tyramine => N-methyltyraminium + S-Adenosyl-L-homocysteine + H+ | cytosol | 2.1.1.6 | HMPREF9344_RS07285 | -

Subsystem: Tyrosine metabolism